One subsystem of Path2Models BMID000000142207, a genome-scale metabolic model of Anabaena sp. 90: 3 reactions and 5 genes.
The model assigns no subsystems; reactions are grouped by the KEGG pathway of their KEGG reaction, so a group may be only a fragment of its pathway. Arrows are two-way because the pipeline did not curate directions.

1. L-Alanine:NAD+ oxidoreductase (deaminating), EC 1.4.1.1
   H2O + L-alanine zwitterion + NAD(+) <-> H(+) + NADH(2-) + NH4(+) + pyruvate  (intracellular)
   Genes: ANA_C20500 or ANA_C10532
   KEGG R00396

2. L-glutamate:NAD+ oxidoreductase (deaminating), EC 1.4.1.2, 1.4.1.3, 1.4.1.4
   H2O + NAD(+) + L-glutamate <-> H(+) + NADH(2-) + NH4(+) + 2-oxoglutarate  (intracellular)
   Genes: ANA_C10452 or ANA_C11031
   KEGG R00243

3. ATP:acetate phosphotransferase, EC 2.7.2.1, 2.7.2.15
   acetyl phosphate(2-) + ADP <-> acetate + ATP  (intracellular)
   Genes: ANA_C11613
   KEGG R00315

Subsystem: Taurine and hypotaurine metabolism